One subsystem of AGORA2 Staphylococcus aureus HI049B, a genome-scale metabolic model of Staphylococcus aureus HI049B, version 2.01: 9 reactions and 14 genes.

1. Acetyl Coenzyme A C-Acetyltransferase, EC 2.3.1.9
   2 Acetyl-CoA <=> Acetoacetyl-CoA + CoA  (cytosol)
   Genes: (SUW_RS16965 or SUW_RS16335 or SUW_RS04505) or (SUW_RS04505 or SUW_RS16965)
   Rhea 21039; KEGG R00238; MetaNetX MNXR95194

2. anthranilate synthase, EC 4.1.3.27
   chorismate + L-glutamine => anthranilate + L-glutamate + H+ + Pyruvate  (cytosol)
   Genes: 1156996.3.803_1.peg or 1156996.3.804_2.peg
   MetaNetX MNXR32743

3. anthranilate phosphoribosyltransferase, EC 2.4.2.18
   anthranilate + 5-Phospho-alpha-D-ribose 1-diphosphate => Diphosphate + N-(5-Phospho-D-ribosyl)anthranilate  (cytosol)
   Genes: 1156996.3.805_5.peg
   MetaNetX MNXR68365

4. phosphoribosylanthranilate isomerase, EC 5.3.1.24
   N-(5-Phospho-D-ribosyl)anthranilate <=> 1-(2-Carboxyphenylamino)-1-deoxy-D-ribulose 5-phosphate  (cytosol)
   Genes: 1156996.3.807_6.peg
   MetaNetX MNXR4422

5. indole-3-glycerol-phosphate synthase, EC 4.1.1.48
   1-(2-Carboxyphenylamino)-1-deoxy-D-ribulose 5-phosphate + H+ => C-(3-Indolyl)-glycerol 3-phosphate + CO2 + H2O  (cytosol)
   Genes: 1156996.3.806_9.peg
   MetaNetX MNXR3091

6. tryptophan synthase (indoleglycerol phosphate), EC 4.2.1.20
   C-(3-Indolyl)-glycerol 3-phosphate + L-serine => Glyceraldehyde 3-phosphate + H2O + L-tryptophan  (cytosol)
   Genes: 1156996.3.808_11.peg or 1156996.3.809_10.peg
   MetaNetX MNXR7565

7. (1S,2R)-1-C-(indol-3-yl)glycerol 3-phosphate, EC 4.2.1.20
   C-(3-Indolyl)-glycerol 3-phosphate <=> Glyceraldehyde 3-phosphate + Indole  (cytosol)
   Genes: SUW_RS08200 and SUW_RS08195
   MetaNetX MNXR9546

8. tryptophan synthase (indole), EC 4.2.1.122, 4.2.1.20
   Indole + L-serine => H2O + L-tryptophan  (cytosol)
   Genes: SUW_RS08200 and SUW_RS08195

9. anthranilate synthase 2, EC 4.1.3.27
   chorismate + Ammonium => anthranilate + H2O + H+ + Pyruvate  (cytosol)
   Genes: SUW_RS08175 and SUW_RS08170
   MetaNetX MNXR81688

Subsystem: Tryptophan metabolism